Taurine and hypotaurine metabolism in [Coprobacillus] sp. CAG:826 (metagenomic species pangenome msp_1071)
Subsystem of Gut microbiome atlas model msp_1071, a genome-scale metabolic model of [Coprobacillus] sp. CAG:826 (metagenomic species pangenome msp_1071). It holds 3 reactions.
The model file names no subsystems; reactions are grouped by the subsystem or pathway that their identifiers have in BiGG, VMH, KEGG or MetaCyc, so a group may be only a fragment of its pathway.

- Phosphate + Acetyl-CoA + H+ <=> CoA + Acetylphosphate in the cytosol. Acetyl-CoA:orthophosphate acetyltransferase (EC 2.3.1.8), no gene assigned.
- ADP + Acetylphosphate => ATP + Acetate + H+ in the cytosol. ATP:acetate phosphotransferase (EC 2.7.2.1, 2.7.2.15), no gene assigned.
- H2O + NAD + 3-Sulfinoalanine => NADH + H+ + L-Cysteate in the cytosol. rxn01758, no gene assigned.